Dioxin degradation in Anabaena sp. 90
Subsystem of Path2Models BMID000000142207, a genome-scale metabolic model of Anabaena sp. 90. It holds 1 reaction and 1 gene.
The model assigns no subsystems; reactions are grouped by the KEGG pathway of their KEGG reaction, so a group may be only a fragment of its pathway. Arrows are two-way because the pipeline did not curate directions.

1. R03966, EC 5.3.2.-, 5.3.2.6
   (3E)-2-oxohex-3-enedioate ⇌ (3E)-2-oxohex-3-enedioate  (intracellular)
   Genes: ANA_C11462